One subsystem of AGORA2 Staphylococcus aureus M2, a genome-scale metabolic model of Staphylococcus aureus M2, version 2.01: 22 reactions and 22 genes.

1. aconitase (half-reaction A, Citrate hydro-lyase), EC 4.2.1.3
   Citrate <=> cis-Aconitate + H2O  (cytosol)
   Genes: unknown gene and C679_RS0110475
   MetaNetX MNXR443

2. aconitase (half-reaction B, Isocitrate hydro-lyase), EC 4.2.1.3
   cis-Aconitate + H2O <=> Isocitrate  (cytosol)
   Genes: unknown gene and C679_RS0110475
   MetaNetX MNXR30609

3. isocitrate dehydrogenase NAD irreversible
   Isocitrate + NAD+ => 2-Oxoglutarate + CO2 + NADH  (cytosol)

4. 2-oxoglutarate synthase (rev), EC 1.2.7.3
   CO2 + Reduced ferredoxin + Succinyl-CoA <=> 2-Oxoglutarate + CoA + Oxidized ferredoxin + H+  (cytosol)
   Genes: 1233245.3.618_14.peg
   MetaNetX MNXR84838

5. 2-oxoglutarate dehydrogenase, EC 1.2.4.2
   2-Oxoglutarate + H+ + Thiamine diphosphate => 3-Carboxy-1-hydroxypropyl-ThPP + CO2  (cytosol)
   Genes: 1233245.3.1176_12.peg or 1233245.3.1177_11.peg
   MetaNetX MNXR70375

6. 3-Carboxy-1-hydroxypropyl-ThPP:lipoamide, EC 1.2.4.2
   3-Carboxy-1-hydroxypropyl-ThPP + lipoamide <=> S-Succinyldihydrolipoamide + Thiamine diphosphate  (cytosol)
   Genes: 1233245.3.1176_12.peg or 1233245.3.1177_11.peg
   MetaNetX MNXR79613

7. Isocitrate Dehydrogenase (NADP), EC 1.1.1.42
   Isocitrate + NADP+ => 2-Oxoglutarate + CO2 + NADPH  (cytosol)
   Genes: 1233245.3.270_7.peg

8. Oxaloacetate synthase, reversible, EC 2.3.3.1, 2.3.3.3, 4.1.3.7
   Citrate + CoA + H+ <=> Acetyl-CoA + H2O + Oxaloacetate  (cytosol)
   Genes: 1233245.3.271.peg
   MetaNetX MNXR1298

9. Malate Dehydrogenase, EC 1.1.1.299, 1.1.1.37
   L-malate + NAD+ <=> H+ + NADH + Oxaloacetate  (cytosol)
   Genes: 1233245.3.1268_38.peg or 1233245.3.2210_38.peg
   Rhea 21435; KEGG R00342; MetaNetX MNXR101439

10. phosphoenolpyruvate carboxykinase, EC 4.1.1.49
   ATP + Oxaloacetate => ADP + CO2 + Phosphoenolpyruvate  (cytosol)
   Genes: 1233245.3.379_20.peg

11. succinate dehyrdogenase, EC 1.3.99.1
   FADH2 + Ubiquinone-8 <=> FAD + Ubiquinol-8  (cytosol)
   Genes: (C679_RS0100800 and C679_RS0100795) or C679_RS0100790
   MetaNetX MNXR84240

12. fumarate reductase, EC 1.3.99.1
   Fumarate + Ubiquinol-8 => Ubiquinone-8 + Succinate  (cytosol)

13. succinate dehydrogenase, EC 1.3.5.2
   FAD + Succinate <=> FADH2 + Fumarate  (cytosol)
   Genes: C679_RS0100790 and C679_RS0100800 and C679_RS0100795
   MetaNetX MNXR82874

14. Fumarase, EC 4.2.1.2
   Fumarate + H2O <=> L-malate  (cytosol)
   Genes: 1233245.3.2676_36.peg
   Rhea 12463; KEGG R01082; MetaNetX MNXR99705

15. (S)-Malate:FAD oxidoreductase, irreversible
   FAD + L-malate => FADH2 + Oxaloacetate  (cytosol)
   Genes: C679_RS0106900 or C679_RS0107180

16. Malate dehydrogenase (ubiquinone 8 as acceptor), EC 1.1.5.4
   L-malate + Ubiquinone-8 => Oxaloacetate + Ubiquinol-8  (cytosol)
   Genes: 1233245.3.1318_40.peg
   MetaNetX MNXR69427

17. Malate dehydrogenase (menaquinone 8 as acceptor), EC 1.1.5.4
   L-malate + Menaquinone 8 => Menaquinol 8 + Oxaloacetate  (cytosol)
   Genes: 1233245.3.1318_40.peg
   MetaNetX MNXR26688

18. malic enzyme (NAD), EC 1.1.1.38
   L-malate + NAD+ => CO2 + NADH + Pyruvate  (cytosol)
   Genes: C679_RS0109660
   MetaNetX MNXR3470

19. succinate dehydrogenase (irreversible), EC 1.3.5.2
   Ubiquinone-8 + Succinate => Fumarate + Ubiquinol-8  (cytosol)
   Genes: 1233245.3.143_32.peg or 1233245.3.144_27.peg or 1233245.3.145_28.peg
   MetaNetX MNXR69008

20. succinate dehydrogenase (irreversible) (menaquinone8)
   Menaquinone 8 + Succinate => Fumarate + Menaquinol 8  (cytosol)
   Genes: 1233245.3.143_32.peg or 1233245.3.144_27.peg or 1233245.3.145_28.peg

21. succinyl-CoA synthetase (ADP-forming), EC 6.2.1.5
   ATP + CoA + Succinate <=> ADP + phosphate + Succinyl-CoA  (cytosol)
   Genes: 1233245.3.569_21.peg or 1233245.3.570_20.peg
   MetaNetX MNXR4958

22. succinyl-CoA:enzyme N6-(dihydrolipoyl)lysine S-succinyltransferase, irreversible
   dihydrolipoamide + Succinyl-CoA => S-Succinyldihydrolipoamide + CoA  (cytosol)
   Genes: 1233245.3.1176_12.peg or 1233245.3.1177_11.peg

Genes: 1233245.3.1176_12.peg, 1233245.3.1177_11.peg, C679_RS0110475, 1233245.3.2676_36.peg, 1233245.3.270_7.peg, C679_RS0106900, C679_RS0107180, 1233245.3.1268_38.peg, 1233245.3.2210_38.peg, 1233245.3.1318_40.peg, C679_RS0109660, 1233245.3.271.peg, 1233245.3.618_14.peg, 1233245.3.379_20.peg, C679_RS0100790, C679_RS0100800, C679_RS0100795, 1233245.3.143_32.peg, 1233245.3.144_27.peg, 1233245.3.145_28.peg, 1233245.3.569_21.peg, 1233245.3.570_20.peg

Subsystem: Citric acid cycle